One subsystem of 2702.526 (emmamglass/bacterialvaginosis_interactions), a genome-scale metabolic model of Gardnerella vaginalis: 9 reactions and 15 genes.
The model file names no subsystems; reactions are grouped by the subsystem or pathway that their identifiers have in BiGG, VMH, KEGG or MetaCyc, so a group may be only a fragment of its pathway.
The model names genes by KEGG entries, such as gva:HMPREF0424_0251. These are probably homologs, not this organism's own genes.

1. 1,4-alpha-D-Glucan:orthophosphate alpha-D-glucosyltransferase, EC 2.4.1.1
   Glucose-1-phosphate + Amylose ⇌ Starch + Phosphate  (cytosol)
   Genes: gva:HMPREF0424_0251 or gvg:HMPREF0421_21227 or gva:HMPREF0424_0023 or gva:HMPREF0424_1298 or gvh:HMPREF9231_0306 or gva:HMPREF0424_1299 or gva:HMPREF0424_0610

2. D-Glucoside glucohydrolase, EC 3.2.1.21
   D-Glucoside + H2O ⇌ D-Glucose + ROH  (cytosol)
   Genes: now:GBF35_11770 or noa:BKM31_32915

3. Cellobiose Glucohydrolase, EC 3.2.1.21
   CELB + H2O ⇌ 2 beta-D-Glucose  (cytosol)
   Genes: now:GBF35_11770 or noa:BKM31_32915

4. Isomaltose 6-alpha-D-glucanohydrolase, EC 3.2.1.10
   Brachiose + H2O ⇌ beta-D-Glucose + ALPHA-D-GLUCOSE  (cytosol)
   Genes: gva:HMPREF0424_1332

5. maltose glucohydrolase, EC 3.2.1.20
   Maltose + H2O ⇌ 2 ALPHA-D-GLUCOSE  (cytosol)
   Genes: gwc:GWCH70_0704

6. R06088, EC 3.2.1.20, 3.2.1.26, 3.2.1.48
   H2O + Sucrose ⇌ ALPHA-D-GLUCOSE + FRUCTOSE  (cytosol)
   Genes: gwc:GWCH70_0704

7. Hexokinase, EC 2.7.1.1, 2.7.1.4
   FRUCTOSE + ATP ⇌ ADP + H+ + 6-O-phosphonato-beta-D-fructofuranose  (cytosol)
   Genes: gva:HMPREF0424_0462

8. beta-D-Glucose 1-phosphate 1,6-phosphomutase, EC 5.4.2.6
   beta-D-Glucose 1-phosphate ⇌ beta-D-Glucose 6-phosphate  (cytosol)
   Genes: ten:LPB136_00685 or falb:HYN59_11795

9. Maltose alpha-D-glucosylmutase, EC 5.4.99.16
   Maltose ⇌ TRHL  (cytosol)
   Genes: gva:HMPREF0424_1294

Genes: gva:HMPREF0424_0251, gvg:HMPREF0421_21227, gva:HMPREF0424_0023, gva:HMPREF0424_1298, gvh:HMPREF9231_0306, gva:HMPREF0424_1299, gva:HMPREF0424_0610, now:GBF35_11770, noa:BKM31_32915, ten:LPB136_00685, falb:HYN59_11795, gva:HMPREF0424_1332, gva:HMPREF0424_0462, gwc:GWCH70_0704, gva:HMPREF0424_1294

Subsystem: Starch and sucrose metabolism